Transport, extracellular in an organism or community that the file does not name
Subsystem of PS_utrecht_gapfilled_RCH2-4-Hydroxybenzoate (NJPBioInfoProjects/bf768_final_project_psimiae_database), a genome-scale metabolic model of an organism or community that the file does not name. It holds 20 reactions and 10 genes.
The model file names no subsystems; reactions are grouped by the subsystem or pathway that their identifiers have in BiGG, VMH, KEGG or MetaCyc, so a group may be only a fragment of its pathway.

reaction | equation | compartment | EC | gene rule | PMID
nitrite transport in via proton symport, reversible | H+ [extracellular space] + Nitrite [extracellular space] <-> H+ [cytosol] + Nitrite [cytosol] | several | - | PS417_15725 | -
L-lactate reversible transport via proton symport | H+ [extracellular space] + L-Lactate [extracellular space] <-> H+ [cytosol] + L-Lactate [cytosol] | several | - | PS417_24105 | -
Proton sodium antiport | H+ [cytosol] + Na+ [extracellular space] <-> H+ [extracellular space] + Na+ [cytosol] | several | - | PS417_13540 and PS417_06190 and PS417_26485 and PS417_10285 and PS417_08640 | -
acetate reversible transport via proton symport | Acetate [cytosol] + H+ [cytosol] -> Acetate [extracellular space] + H+ [extracellular space] | several | 2.A.1.13.- | - | -
Transport of citrate, extracellular | H+ [extracellular space] + Citrate [extracellular space] <-> H+ [cytosol] + Citrate [cytosol] | several | 2.A.1.6.- | (PS417_19370 and PS417_00520) or PS417_07230 | -
Methanol diffusion | Methanol [extracellular space] <-> Methanol [cytosol] | several | - | - | -
S-adenosylmethionine permease SAM3 | S-Adenosyl-L-methionine [extracellular space] + H+ [extracellular space] <-> H+ [cytosol] + S-Adenosyl-L-methionine [cytosol] | several | - | - | -
GLUt2 | H+ [extracellular space] + L-Glutamate [extracellular space] <-> H+ [cytosol] + L-Glutamate [cytosol] | several | - | - | -
L-alanine transport in via proton symport | H+ [extracellular space] + L-Alanine [extracellular space] <-> L-Alanine [cytosol] + H+ [cytosol] | several | - | - | -
Transport of putrescine, extracellular | H+ [extracellular space] + Putrescine [extracellular space] <-> H+ [cytosol] + Putrescine [cytosol] | several | - | - | -
spermidine transport in via proton antiport | Spermidine [cytosol] + H+ [extracellular space] <-> Spermidine [extracellular space] + H+ [cytosol] | several | - | - | -
L-glutamine reversible transport via proton symport | H+ [extracellular space] + L-Glutamine [extracellular space] <-> L-Glutamine [cytosol] + H+ [cytosol] | several | - | - | -
Biotin uptake | H+ [extracellular space] + BIOT [extracellular space] <-> H+ [cytosol] + BIOT [cytosol] | several | - | - | -
Cob(1)alamin transport via ABC system (periplasm) | Cbl [extracellular space] + ATP [cytosol] + H2O [cytosol] <-> Cbl [cytosol] + H+ [cytosol] + ADP [cytosol] + Phosphate [cytosol] | several | 3.6.3.33 | - | -
Nicotinate transport (Plasma membrane) | Niacin [extracellular space] <-> Niacin [cytosol] | several | - | - | -
Thiamine transporter | H+ [extracellular space] + Thiamin [extracellular space] <-> H+ [cytosol] + Thiamin [cytosol] | several | - | - | -
ARGt2 | L-Arginine [extracellular space] + H+ [extracellular space] <-> L-Arginine [cytosol] + H+ [cytosol] | several | - | - | -
L-cysteine reversible transport via proton symport | L-Cysteine [extracellular space] + H+ [extracellular space] <-> H+ [cytosol] + L-Cysteine [cytosol] | several | - | - | -
Pantothenate reversible transport via proton symport | H+ [extracellular space] + PAN [extracellular space] <-> H+ [cytosol] + PAN [cytosol] | several | - | - | -
potassium transport out via proton antiport | H+ [cytosol] + K+ [extracellular space] -> H+ [extracellular space] + K+ [cytosol] | several | 2.A.37.-.- | - | -

Genes: PS417_15725, PS417_24105, PS417_13540, PS417_06190, PS417_26485, PS417_10285, PS417_08640, PS417_19370, PS417_00520, PS417_07230